AGORA2 Campylobacter jejuni subsp jejuni 81116: Vitamin B12 metabolism
Organism: Campylobacter jejuni subsp jejuni 81116
11 reactions and 2 genes.

reaction | equation | compartment | EC | gene rule | PMID
adenosylcobinamide amidohydrolase | adenosyl-cobyric acid + 1-Aminopropan-2-ol <=> Adenosyl cobinamide + H2O | cytosol | 3.5.1.90 | WP_002877673.1 | -
Adenosyl cobinamide kinase | Adenosyl cobinamide + ATP => Adenosyl cobinamide phosphate + ADP + H+ | cytosol | 2.7.1.156 | - | -
Adenosyl cobinamide phosphate guanyltransferase | Adenosyl cobinamide phosphate + GTP + H+ => Adenosine-GDP-cobinamide + Diphosphate | cytosol | 2.7.1.156 | - | -
Adenosylcobalamin 5-phosphate synthase | Adenosine-GDP-cobinamide + N1-(alpha-D-ribosyl)-5,6-dimethylbenzimidazole => Adenosylcobalamin + GMP + H+ | cytosol | 3.1.3.73 | - | -
Cobinamide adenyltransferase | ATP + Cobinamide + H+ <=> Adenosyl cobinamide + triphosphate(5-) | cytosol | 2.5.1.17 | - | -
Oxygen Independent coproporphyrinogen-III oxidase | 2 S-Adenosyl-L-methionine + Coproporphyrinogen III => 2 CO2 + 2 5-Deoxyadenosine + 2 L-methionine + Protoporphyrinogen IX | cytosol | 1.3.99.22 | C8J_RS04840 | -
protoporphyrinogen oxidase (anaerobic) | 3 Fumarate + Protoporphyrinogen IX => Protoporphyrin + 3 Succinate | cytosol | 1.3.3.4 | - | -
alpha-ribazole 5-phosphate phosphatase | N1-(5-Phospho-alpha-D-ribosyl)-5,6-dimethylbenzimidazole + H2O => phosphate + N1-(alpha-D-ribosyl)-5,6-dimethylbenzimidazole | cytosol | 3.1.3.- | - | -
uroporphyrinogen methyltransferase | 2 S-Adenosyl-L-methionine + Uroporphyrinogen III => 2 S-Adenosyl-L-homocysteine + dihydrosirohydrochlorin + H+ | cytosol | 2.1.1.107 | - | -
sirohydrochlorin dehydrogenase (NAD) | dihydrosirohydrochlorin + NAD+ => H+ + NADH + sirohydrochlorin | cytosol | 1.3.1.76, 2.1.1.107 | - | -
sirohydrochlorin ferrochelatase | Fe2+ + sirohydrochlorin => 3 H+ + Siroheme | cytosol | 2.1.1.107, 1.3.1.76, 4.99.1.4 | - | -